De Novo Triacylglycerol Biosynthesis TG(i-24:0/i-13:0/i-16:0) (SMP0111811, PW112854)

Organism: Bos taurus
Category: Metabolic

Summary:
A triglyceride (TG, triacylglycerol, TAG, or triacylglyceride) is an ester derived from glycerol and three fatty acids. Triglycerides are the main constituents of body fat in humans and other animals, as well as vegetable fat. They are also present in the blood to enable the bidirectional transference of adipose fat and blood glucose from the liver, and are a major component of human skin oils (Wikipedia). De novo biosynthesis of triglycerides is also known as the phosphatidic acid pathway, and it is mainly associated with the liver and adipose tissue. All membrane-localized enzymes are coloured dark green in the image. First, dihydroxyacetone phosphate (or glycerone phosphate) from glycolysis is used by the cytosolic enzyme glycerol-3-phosphate dehydrogenase [NAD(+)] to synthesize sn-glycerol 3-phosphate. Second, the mitochondrial outer membrane enzyme glycerol-3-phosphate acyltransferase esterifies an acyl-group to the sn-1 position of sn-glycerol 3-phosphate to form 1-acyl-sn-glycerol 3-phosphate (lysophosphatidic acid or LPA). The next three steps are localized to the endoplasmic reticulum membrane. The enzyme 1-acyl-sn-glycerol-3-phosphate acyltransferase converts LPA into phosphatidic acid (1,2-diacyl-sn-glycerol 3-phosphate) by esterifying an acyl-group to the sn-2 position of the glycerol backbone. Next, magnesium-dependent phosphatidate phosphatase catalyzes the conversion of phosphatidic acid into diacylglycerol. Last, the enzyme diacylglycerol O-acyltransferase synthesizes triacylglycerol from diacylglycerol and a fatty acyl-CoA.

Steps:
1. NADH + Dihydroxyacetone phosphate + Hydrogen Ion => NAD + Glycerol 3-phosphate; enzyme: Glycerol-3-phosphate dehydrogenase [NAD(+)], cytoplasmic (GPD1)
2. Isotetracosanoyl-CoA + Glycerol 3-phosphate => Coenzyme A + LPA(i-24:0/0:0); enzyme: Dihydroxyacetone phosphate acyltransferase (GNPAT)
3. Transport: LPA(i-24:0/0:0) [Mitochondrial Outer Membrane] => LPA(i-24:0/0:0) [Endoplasmic Reticulum Membrane]
4. LPA(i-24:0/0:0) + Isotridecanoyl-CoA => Coenzyme A + PA(i-24:0/i-13:0); enzyme: 1-acyl-sn-glycerol-3-phosphate acyltransferase alpha (AGPAT1)
5. Water + PA(i-24:0/i-13:0) => Phosphate + DG(i-24:0/i-13:0/0:0); enzyme: Lipin 1 (LPIN1)
6. Isohexadecanoyl-CoA + DG(i-24:0/i-13:0/0:0) => Coenzyme A + TG(i-24:0/i-13:0/i-16:0); enzyme: Diacylglycerol O-acyltransferase 1 (DGAT1)

Linked pathways:
Glycolysis via Dihydroxyacetone phosphate

Proteins:
Glycerol-3-phosphate dehydrogenase [NAD(+)], cytoplasmic (GPD1, Q5EA88); Dihydroxyacetone phosphate acyltransferase (GNPAT, A4IF87); Lipin 1 (LPIN1, E1BPE8); Diacylglycerol O-acyltransferase 1 (DGAT1, Q8MK44); 1-acyl-sn-glycerol-3-phosphate acyltransferase alpha (AGPAT1, Q95JH2)

Metabolites:
Coenzyme A; DG(i-24:0/i-13:0/0:0); Dihydroxyacetone phosphate; Glycerol 3-phosphate; Hydrogen Ion; Isohexadecanoyl-CoA; Isotetracosanoyl-CoA; Isotridecanoyl-CoA; LPA(i-24:0/0:0); NAD; NADH; PA(i-24:0/i-13:0); Phosphate; TG(i-24:0/i-13:0/i-16:0); Water